Nitrogen cycle - Yersinia pseudotuberculosis PA3606
KEGG pathway ypf01310
Organism: Yersinia pseudotuberculosis PA3606 (Prokaryotes > Bacteria > Enterobacteria > Yersinia)
Projected from a reference pathway through KEGG orthologs, so not all of it need apply to this organism.
Class: Pathway map

This map is essentially the same as map00910 Nitrogen metabolism, but an emphasis here is how chemical compounds are transformed as a biogeochemical cycle and how different microorganisms are involved in specific transformation processes represented by KEGG module M numbers. They include: nitrogen fixation of converting atmospheric nitrogen to ammonia by diazotrophs, such as Rhizobium and Klebsiella, nitrification or oxidation of ammonia to nitrite and nitrate by denitrifying bacteria, such as Nitrosospira, denitrification or reduction of nitrate ultimately to molecular nitrogen by denitrifying bacteria, such as Pseudomonas, dissimilatory nitrate reduction from nitrate to ammonia by many bacteria including Enterobacteria, and annamox or anaerobic ammonium oxidation for conversion of nitrite and ammonium ion directly to molecular nitrogen by certain Planctomycetota. In the nitrogen cycle, eukaryotes are involved only in the energy-consuming assimilatory nitrate reduction. More details of organism groups responsible for each transformation step can be viewed from Taxonomy mapping.

## Dissimilatory nitrate reduction, nitrate => ammonia (module M00530, complete in this genome)
(1) Nitrate => Nitrite. Nitrite + Acceptor + H2O <=> Nitrate + Reduced acceptor (R00798, EC 1.7.99.-). Catalysed by nitrate reductase (cytochrome): napA (BZ19_2129); nitrate reductase (cytochrome), electron transfer subunit: BZ19_2128. Alternatively: 2 Ferrocytochrome + Nitrate <=> 2 Ferricytochrome + Nitrite + H2O (R03071, EC 1.9.6.1). Catalysed by nitrate reductase (cytochrome): napA.
(2) Nitrite => Ammonia. Ammonia + 3 NAD+ + 2 H2O <=> Nitrite + 3 NADH + 3 H+ (R00787, EC 1.7.1.15). Catalysed by nitrite reductase (NADH) large subunit: nirB (BZ19_3222); nitrite reductase (NADH) small subunit: nirD (BZ19_3223).

## Modules complete in this genome
  Dissimilatory nitrate reduction, nitrate => ammonia (M00530)
